KBase model GCF_000833025.1: Ubiquinone and other terpenoid-quinone biosynthesis
Organism: Myroides profundi
15 reactions and 17 genes.
The model file names no subsystems; reactions are grouped by the subsystem or pathway that their identifiers have in BiGG, VMH, KEGG or MetaCyc, so a group may be only a fragment of its pathway.

reaction | equation | compartment | EC | gene rule | PMID
rxn00527_c0: L-Tyrosine:2-oxoglutarate aminotransferase | 2-Oxoglutarate + L-Tyrosine <=> L-Glutamate + p-hydroxyphenylpyruvate | cytosol | 2.6.1.1, 2.6.1.5, 2.6.1.57 | (MPR_RS08165 and MPR_RS08330 and MPR_RS06020 and MPR_RS11855 and MPR_RS08150 and MPR_RS12270 and MPR_RS12595 and MPR_RS11925 and MPR_RS02125) or (MPR_RS12660 and MPR_RS17230) | -
rxn01827_c0: 4-Hydroxyphenylpyruvate:oxygen oxidoreductase (hydroxylating,decarboxylating) | O2 + p-hydroxyphenylpyruvate <=> CO2 + Homogentisate | cytosol | 1.13.11.27 | MPR_RS00870 | -
rxn01258_c0: Chorismate hydroxymutase | Chorismate <=> Isochorismate | cytosol | 5.4.4.2, 5.4.99.6 | MPR_RS09075 or MPR_RS09075 | -
rxn11702_c0: 2-succinyl-5-enolpyruvyl-6-hydroxy-3-cyclohexene-1-carboxylate synthase | 2-Oxoglutarate + H+ + Isochorismate => CO2 + 2-Succinyl-5-enolpyruvyl-6-hydroxy-3-cyclohexene-1-carboxylate | cytosol | 2.2.1.9 | MPR_RS11620 | -
rxn11703_c0: 2-succinyl-6-hydroxy-2,4-cyclohexadiene-1-carboxylate synthase | 2-Succinyl-5-enolpyruvyl-6-hydroxy-3-cyclohexene-1-carboxylate => Pyruvate + SHCHC | cytosol | 4.2.99.20 | - | -
rxn02832_c0: (1R,6R)-6-hydroxy-2-succinylcyclohexa-2,4-diene-1-carboxylate hydrolyase (2-succinylbenzoate-forming) | SHCHC => H2O + Succinylbenzoate | cytosol | 4.2.1.113 | MPR_RS08895 | -
rxn02831_c0: O-Succinylbenzoate:CoA ligase (AMP-forming) | ATP + CoA + Succinylbenzoate => PPi + AMP + H+ + Succinylbenzoyl-CoA | cytosol | 6.2.1.26 | MPR_RS13760 | -
rxn02898_c0: O-Succinylbenzoyl-CoA 1,4-dihydroxy-2-naphthoate-lyase | Succinylbenzoyl-CoA => CoA + 1-4-Dihydroxy-2-naphthoate | cytosol | 4.1.3.36 | MPR_RS08915 | -
rxn05024_c0: 4-(2-carboxyphenyl)-4-oxobutanoyl-CoA dehydratase (cyclizing) | H+ + Succinylbenzoyl-CoA => H2O + 1,4-Dihydroxy-2-naphthoyl-CoA | cytosol | 4.1.3.36 | MPR_RS08915 | -
rxn03395_c0: S-adenosyl-L-methionine:3-(all-trans-octaprenyl)benzene-1,2-diol 2-O-methyltransferase | S-Adenosyl-L-methionine + 2-Octaprenyl-6-hydroxyphenol => S-Adenosyl-homocysteine + H+ + 2-Octaprenyl-6-methoxyphenol | cytosol | 2.1.1.222 | - | -
rxn03397_c0 | S-Adenosyl-L-methionine + 2-Octaprenyl-6-methoxy-1,4-benzoquinone => S-Adenosyl-homocysteine + H+ + 2-Octaprenyl-3-methyl-6-methoxy-1,4-benzoquinone | cytosol | 2.1.1.201 | - | -
rxn04139_c0: 2-Octaprenyl-3-methyl-6-methoxy-1,4-benzoquinone ,NADPH2:oxygen oxidoreductase | NADPH + O2 + H+ + 2-Octaprenyl-3-methyl-6-methoxy-1,4-benzoquinone => H2O + NADP + 2-Octaprenyl-3-methyl-5-hydroxy-6-methoxy-1,4-benzoquinone | cytosol | 1.14.13.- | - | -
rxn11946_c0: 3-demethylubiquinone-9 3-o-methyltransferase | S-Adenosyl-L-methionine + 2-Octaprenyl-3-methyl-5-hydroxy-6-methoxy-1,4-benzoquinone => S-Adenosyl-homocysteine + H+ + Ubiquinone-8 | cytosol | 2.1.1.64 | - | -
rxn03893_c0: all-trans-octaprenyl-diphosphate:4-hydroxybenzoate 3-octaprenyltransferase | 4-Hydroxybenzoate + Farnesylfarnesylgeraniol => PPi + H+ + 3-Octaprenyl-4-hydroxybenzoate | cytosol | 2.5.1.-, 2.5.1.39 | - | -
rxn03393_c0: 3-octaprenyl-4-hydroxybenzoate carboxy-lyase | H+ + 3-Octaprenyl-4-hydroxybenzoate => CO2 + 2-Octaprenylphenol | cytosol | 4.1.1.- | - | -

Genes: MPR_RS08915, MPR_RS08165, MPR_RS08330, MPR_RS06020, MPR_RS11855, MPR_RS08150, MPR_RS12270, MPR_RS12595, MPR_RS11925, MPR_RS02125, MPR_RS12660, MPR_RS17230, MPR_RS00870, MPR_RS11620, MPR_RS13760, MPR_RS09075, MPR_RS08895